NAD metabolism in Escherichia coli 93 001
Subsystem of AGORA2 Escherichia coli 93 001, a genome-scale metabolic model of Escherichia coli 93 001, version 2.01. It holds 20 reactions and 26 genes.

1. L-aspartate oxidase (ASPO1), EC 1.4.3.16
   L-aspartate + H2O + O2 → Hydrogen peroxide + Ammonium + Oxaloacetate  (cytosol)
   Genes: EC93001_RS18900 or WP_001094279.1

2. L-aspartate oxidase (ASPO5), EC 1.4.3.16
   L-aspartate + Fumarate → H+ + Iminoaspartate + Succinate  (cytosol)

3. quinolinate synthase (QULNS), EC 4.1.99.-
   Dihydroxyacetone phosphate + Iminoaspartate → 2 H2O + phosphate + quinolinate(2-)  (cytosol)
   Genes: 1005481.3.1028.peg

4. Nicotinate-Nucleotide Diphosphorylase (Carboxylating) (NNDPR), EC 2.4.2.19
   2 H+ + 5-Phospho-alpha-D-ribose 1-diphosphate + quinolinate(2-) → CO2 + Nicotinate D-ribonucleotide + Diphosphate  (cytosol)
   Genes: 1005481.3.341.peg

5. Nicotinate-Nucleotide Adenylyltransferase (NNATr), EC 2.7.7.1, 2.7.7.18
   ATP + H+ + Nicotinate D-ribonucleotide → Deamino-NAD+ + Diphosphate  (cytosol)
   Genes: 1005481.3.920.peg

6. NAD synthase (nh3) (NADS1), EC 6.3.1.5, 6.3.5.1
   ATP + Deamino-NAD+ + Ammonium → AMP + H+ + NAD+ + Diphosphate  (cytosol)
   Genes: 1005481.3.2474.peg

7. NAD Synthase (Glutamine-Hydrolysing) (NADS2), EC 6.3.5.1
   ATP + Deamino-NAD+ + L-glutamine + H2O → AMP + L-glutamate + H+ + NAD+ + Diphosphate  (cytosol)
   Genes: WP_000970087.1

8. Nicotinate-nucleotide dimethylbenzimidazole phosphoribosyltransferase (NNDMBRT), EC 2.4.2.21
   5,6-Dimethylbenzimidazole + Nicotinate D-ribonucleotide → N1-(5-Phospho-alpha-D-ribosyl)-5,6-dimethylbenzimidazole + H+ + Nicotinate  (cytosol)
   Genes: EC93001_RS15360 or WP_001193830.1

9. NAPRTase (NAPRT), EC 2.4.2.11
   H+ + Nicotinate + 5-Phospho-alpha-D-ribose 1-diphosphate → Nicotinate D-ribonucleotide + Diphosphate  (cytosol)
   Genes: EC93001_RS06655 or WP_001301736.1

10. Nicotinate D-Ribonucleotide Phosphohydrolase (NT5C), EC 3.1.3.-, 3.1.3.5
   H2O + Nicotinate D-ribonucleotide → Nicotinate D-ribonucleoside + phosphate  (cytosol)
   Genes: EC93001_RS04050

11. nucleotide phosphatase (NP1_r), EC 2.4.2.1
   H+ + Nicotinate + alpha-D-Ribose 1-phosphate ⇌ Nicotinate D-ribonucleoside + phosphate  (cytosol)
   Genes: EC93001_RS01125 or WP_000224877.1

12. L-aspartate oxidase (ASPO6), EC 1.4.3.16
   L-aspartate + O2 → Hydrogen peroxide + H+ + Iminoaspartate  (cytosol)
   Genes: 1005481.3.3459.peg

13. NAD Kinase (NADK), EC 2.7.1.23
   ATP + NAD+ → ADP + H+ + NADP+  (cytosol)
   Genes: EC93001_RS19085

14. NAD kinase (dTTP) (NADK2), EC 2.7.1.23
   dTTP + NAD+ → dTDP + H+ + NADP+  (cytosol)
   Genes: EC93001_RS19085

15. NADP phosphatase (NADPPPS), EC 3.1.3.-, 3.1.3.1, 3.1.3.2
   H2O + NADP+ → NAD+ + phosphate  (cytosol)
   Genes: WP_001302045.1

16. nicotinamide-nucleotide adenylyltransferase (NMNAT), EC 2.7.7.1, 2.7.7.18
   ATP + H+ + NMN → NAD+ + Diphosphate  (cytosol)
   Genes: EC93001_RS01155 or EC93001_RS04810

17. NMN phosphatase (NMNPH), EC 3.1.3.2
   ADP + H+ + NMN → ATP + N-Ribosylnicotinamide  (cytosol)
   Genes: EC93001_RS01155 or EC93001_RS01360

18. Purine-Nucleoside Phosphorylase (PNP), EC 2.4.2.-, 2.4.2.1
   phosphate + N-Ribosylnicotinamide ⇌ H+ + Nicotinamide + alpha-D-Ribose 1-phosphate  (cytosol)
   Genes: EC93001_RS01125 or WP_000224877.1

19. nicotinamidase (NNAM), EC 3.5.1.19
   H2O + Nicotinamide → Nicotinate + Ammonium  (cytosol)
   Genes: EC93001_RS13880

20. NAD(P) transhydrogenase (B-specific) (THD1), EC 1.6.1.1
   NAD+ + NADPH ⇌ NADH + NADP+  (cytosol)
   Genes: (WP_001120807.1 or EC93001_RS26530) or EC93001_RS13005 or (WP_000014036.1 or EC93001_RS13000)